Pathway: Metabolic pathways - Pectobacterium parvum (part 1 of 9)
KEGG pathway ppav01100
Organism: Pectobacterium parvum (Prokaryotes > Bacteria > Enterobacteria > Pectobacterium)
Projected from a reference pathway through KEGG orthologs, so not all of it need apply to this organism.
Class: Pathway map

Fatty acid biosynthesis, elongation (module M00083, complete in this genome)
Step 1: Acetyl-[acyl-carrier protein] + Malonyl-[acyl-carrier protein] <=> Acetoacetyl-[acp]. Acetyl-[acyl-carrier protein] + Malonyl-[acyl-carrier protein] <=> Acetoacetyl-[acp] + CO2 + Acyl-carrier protein (R04355, EC 2.3.1.179, 2.3.1.41). Catalysed by 3-oxoacyl-[acyl-carrier-protein] synthase I: fabB (LOZ86_07530); 3-oxoacyl-[acyl-carrier-protein] synthase II: LOZ86_08205, fabF (LOZ86_09075), LOZ86_17575, LOZ86_17580.
Step 2: Acetoacetyl-[acp] <=> (3R)-3-Hydroxybutanoyl-[acyl-carrier protein]. (3R)-3-Hydroxybutanoyl-[acyl-carrier protein] + NADP+ <=> Acetoacetyl-[acp] + NADPH + H+ (R04533, EC 1.1.1.100). Catalysed by 3-oxoacyl-[acyl-carrier protein] reductase: fabG (LOZ86_09065), LOZ86_17595.
Step 3: (3R)-3-Hydroxybutanoyl-[acyl-carrier protein] <=> But-2-enoyl-[acyl-carrier protein]. (3R)-3-Hydroxybutanoyl-[acyl-carrier protein] <=> But-2-enoyl-[acyl-carrier protein] + H2O (R04428, EC 4.2.1.59). Catalysed by 3-hydroxyacyl-[acyl-carrier protein] dehydratase / trans-2-decenoyl-[acyl-carrier protein] isomerase: fabA (LOZ86_08815); 3-hydroxyacyl-[acyl-carrier-protein] dehydratase: LOZ86_08215, LOZ86_08220, fabZ (LOZ86_16865), LOZ86_17585.
Step 4: But-2-enoyl-[acyl-carrier protein] <=> Butyryl-[acp]. Butyryl-[acp] + NAD+ <=> But-2-enoyl-[acyl-carrier protein] + NADH + H+ (R04429, EC 1.3.1.9). Catalysed by enoyl-[acyl-carrier protein] reductase I: fabI (LOZ86_11740). Alternatively: Butyryl-[acp] + NADP+ <=> But-2-enoyl-[acyl-carrier protein] + NADPH + H+ (R04430, EC 1.3.1.10). Catalysed by enoyl-[acyl-carrier protein] reductase I: fabI.
Step 5: Butyryl-[acp] + Malonyl-[acyl-carrier protein] <=> 3-Oxohexanoyl-[acp]. Butyryl-[acp] + Malonyl-[acyl-carrier protein] <=> 3-Oxohexanoyl-[acp] + CO2 + Acyl-carrier protein (R04952, EC 2.3.1.179, 2.3.1.41). Catalysed by 3-oxoacyl-[acyl-carrier-protein] synthase I: fabB; 3-oxoacyl-[acyl-carrier-protein] synthase II: LOZ86_08205, fabF, LOZ86_17575, LOZ86_17580.
Step 6: 3-Oxohexanoyl-[acp] <=> (3R)-3-Hydroxyhexanoyl-[acyl-carrier protein]. (3R)-3-Hydroxyhexanoyl-[acyl-carrier protein] + NADP+ <=> 3-Oxohexanoyl-[acp] + NADPH + H+ (R04953, EC 1.1.1.100). Catalysed by 3-oxoacyl-[acyl-carrier protein] reductase: fabG, LOZ86_17595.
Step 7: (3R)-3-Hydroxyhexanoyl-[acyl-carrier protein] <=> trans-Hex-2-enoyl-[acp]. (3R)-3-Hydroxyhexanoyl-[acyl-carrier protein] <=> trans-Hex-2-enoyl-[acp] + H2O (R04954, EC 4.2.1.59). Catalysed by 3-hydroxyacyl-[acyl-carrier protein] dehydratase / trans-2-decenoyl-[acyl-carrier protein] isomerase: fabA; 3-hydroxyacyl-[acyl-carrier-protein] dehydratase: LOZ86_08215, LOZ86_08220, fabZ, LOZ86_17585.
Step 8: trans-Hex-2-enoyl-[acp] <=> Hexanoyl-[acp]. Hexanoyl-[acp] + NAD+ <=> trans-Hex-2-enoyl-[acp] + NADH + H+ (R04955, EC 1.3.1.9). Catalysed by enoyl-[acyl-carrier protein] reductase I: fabI. Alternatively: Hexanoyl-[acp] + NADP+ <=> trans-Hex-2-enoyl-[acp] + NADPH + H+ (R04956, EC 1.3.1.10). Catalysed by enoyl-[acyl-carrier protein] reductase I: fabI.
Step 9: Hexanoyl-[acp] + Malonyl-[acyl-carrier protein] <=> 3-Oxooctanoyl-[acp]. Hexanoyl-[acp] + Malonyl-[acyl-carrier protein] <=> 3-Oxooctanoyl-[acp] + CO2 + Acyl-carrier protein (R04957, EC 2.3.1.179, 2.3.1.41). Catalysed by 3-oxoacyl-[acyl-carrier-protein] synthase I: fabB; 3-oxoacyl-[acyl-carrier-protein] synthase II: LOZ86_08205, fabF, LOZ86_17575, LOZ86_17580.
Step 10: 3-Oxooctanoyl-[acp] <=> (3R)-3-Hydroxyoctanoyl-[acyl-carrier protein]. (3R)-3-Hydroxyoctanoyl-[acyl-carrier protein] + NADP+ <=> 3-Oxooctanoyl-[acp] + NADPH + H+ (R04536, EC 1.1.1.100). Catalysed by 3-oxoacyl-[acyl-carrier protein] reductase: fabG, LOZ86_17595.
Step 11: (3R)-3-Hydroxyoctanoyl-[acyl-carrier protein] <=> trans-Oct-2-enoyl-[acp]. (3R)-3-Hydroxyoctanoyl-[acyl-carrier protein] <=> trans-Oct-2-enoyl-[acp] + H2O (R04537, EC 4.2.1.59). Catalysed by 3-hydroxyacyl-[acyl-carrier protein] dehydratase / trans-2-decenoyl-[acyl-carrier protein] isomerase: fabA; 3-hydroxyacyl-[acyl-carrier-protein] dehydratase: LOZ86_08215, LOZ86_08220, fabZ, LOZ86_17585.
Step 12: trans-Oct-2-enoyl-[acp] <=> Octanoyl-[acp]. Octanoyl-[acp] + NAD+ <=> trans-Oct-2-enoyl-[acp] + NADH + H+ (R04958, EC 1.3.1.9). Catalysed by enoyl-[acyl-carrier protein] reductase I: fabI. Alternatively: Octanoyl-[acp] + NADP+ <=> trans-Oct-2-enoyl-[acp] + NADPH + H+ (R04959, EC 1.3.1.10). Catalysed by enoyl-[acyl-carrier protein] reductase I: fabI.
Step 13: Octanoyl-[acp] + Malonyl-[acyl-carrier protein] <=> 3-Oxodecanoyl-[acp]. Octanoyl-[acp] + Malonyl-[acyl-carrier protein] <=> 3-Oxodecanoyl-[acp] + CO2 + Acyl-carrier protein (R04960, EC 2.3.1.179, 2.3.1.41). Catalysed by 3-oxoacyl-[acyl-carrier-protein] synthase I: fabB; 3-oxoacyl-[acyl-carrier-protein] synthase II: LOZ86_08205, fabF, LOZ86_17575, LOZ86_17580.
Step 14: 3-Oxodecanoyl-[acp] <=> (3R)-3-Hydroxydecanoyl-[acyl-carrier protein]. (3R)-3-Hydroxydecanoyl-[acyl-carrier protein] + NADP+ <=> 3-Oxodecanoyl-[acp] + NADPH (R04534, EC 1.1.1.100). Catalysed by 3-oxoacyl-[acyl-carrier protein] reductase: fabG, LOZ86_17595.
Step 15: (3R)-3-Hydroxydecanoyl-[acyl-carrier protein] <=> trans-Dec-2-enoyl-[acp]. (3R)-3-Hydroxydecanoyl-[acyl-carrier protein] <=> trans-Dec-2-enoyl-[acp] + H2O (R04535, EC 4.2.1.59). Catalysed by 3-hydroxyacyl-[acyl-carrier protein] dehydratase / trans-2-decenoyl-[acyl-carrier protein] isomerase: fabA; 3-hydroxyacyl-[acyl-carrier-protein] dehydratase: LOZ86_08215, LOZ86_08220, fabZ, LOZ86_17585.
Step 16: trans-Dec-2-enoyl-[acp] <=> Decanoyl-[acp]. Decanoyl-[acp] + NAD+ <=> trans-Dec-2-enoyl-[acp] + NADH + H+ (R04961, EC 1.3.1.9). Catalysed by enoyl-[acyl-carrier protein] reductase I: fabI. Alternatively: Decanoyl-[acp] + NADP+ <=> trans-Dec-2-enoyl-[acp] + NADPH + H+ (R04962, EC 1.3.1.10). Catalysed by enoyl-[acyl-carrier protein] reductase I: fabI.
Step 17: Decanoyl-[acp] + Malonyl-[acyl-carrier protein] <=> 3-Oxododecanoyl-[acp]. Decanoyl-[acp] + Malonyl-[acyl-carrier protein] <=> 3-Oxododecanoyl-[acp] + CO2 + Acyl-carrier protein (R04963, EC 2.3.1.179, 2.3.1.41). Catalysed by 3-oxoacyl-[acyl-carrier-protein] synthase I: fabB; 3-oxoacyl-[acyl-carrier-protein] synthase II: LOZ86_08205, fabF, LOZ86_17575, LOZ86_17580.
Step 18: 3-Oxododecanoyl-[acp] <=> (3R)-3-Hydroxydodecanoyl-[acyl-carrier protein]. (3R)-3-Hydroxydodecanoyl-[acyl-carrier protein] + NADP+ <=> 3-Oxododecanoyl-[acp] + NADPH + H+ (R04964, EC 1.1.1.100). Catalysed by 3-oxoacyl-[acyl-carrier protein] reductase: fabG, LOZ86_17595.
Step 19: (3R)-3-Hydroxydodecanoyl-[acyl-carrier protein] <=> trans-Dodec-2-enoyl-[acp]. (3R)-3-Hydroxydodecanoyl-[acyl-carrier protein] <=> trans-Dodec-2-enoyl-[acp] + H2O (R04965, EC 4.2.1.59). Catalysed by 3-hydroxyacyl-[acyl-carrier protein] dehydratase / trans-2-decenoyl-[acyl-carrier protein] isomerase: fabA; 3-hydroxyacyl-[acyl-carrier-protein] dehydratase: LOZ86_08215, LOZ86_08220, fabZ, LOZ86_17585.
Step 20: trans-Dodec-2-enoyl-[acp] <=> Dodecanoyl-[acyl-carrier protein]. Dodecanoyl-[acyl-carrier protein] + NAD+ <=> trans-Dodec-2-enoyl-[acp] + NADH + H+ (R04724, EC 1.3.1.9). Catalysed by enoyl-[acyl-carrier protein] reductase I: fabI. Alternatively: Dodecanoyl-[acyl-carrier protein] + NADP+ <=> trans-Dodec-2-enoyl-[acp] + NADPH + H+ (R04725, EC 1.3.1.10). Catalysed by enoyl-[acyl-carrier protein] reductase I: fabI.
Step 21: Dodecanoyl-[acyl-carrier protein] + Malonyl-[acyl-carrier protein] <=> 3-Oxotetradecanoyl-[acp]. Dodecanoyl-[acyl-carrier protein] + Malonyl-[acyl-carrier protein] <=> 3-Oxotetradecanoyl-[acp] + CO2 + Acyl-carrier protein (R04726, EC 2.3.1.179, 2.3.1.41). Catalysed by 3-oxoacyl-[acyl-carrier-protein] synthase I: fabB; 3-oxoacyl-[acyl-carrier-protein] synthase II: LOZ86_08205, fabF, LOZ86_17575, LOZ86_17580.
Step 22: 3-Oxotetradecanoyl-[acp] <=> (3R)-3-Hydroxytetradecanoyl-[acyl-carrier protein]. (3R)-3-Hydroxytetradecanoyl-[acyl-carrier protein] + NADP+ <=> 3-Oxotetradecanoyl-[acp] + NADPH + H+ (R04566, EC 1.1.1.100). Catalysed by 3-oxoacyl-[acyl-carrier protein] reductase: fabG, LOZ86_17595.
Step 23: (3R)-3-Hydroxytetradecanoyl-[acyl-carrier protein] <=> trans-Tetradec-2-enoyl-[acp]. (3R)-3-Hydroxytetradecanoyl-[acyl-carrier protein] <=> trans-Tetradec-2-enoyl-[acp] + H2O (R04568, EC 4.2.1.59). Catalysed by 3-hydroxyacyl-[acyl-carrier protein] dehydratase / trans-2-decenoyl-[acyl-carrier protein] isomerase: fabA; 3-hydroxyacyl-[acyl-carrier-protein] dehydratase: LOZ86_08215, LOZ86_08220, fabZ, LOZ86_17585.
Step 24: trans-Tetradec-2-enoyl-[acp] <=> Tetradecanoyl-[acp]. Tetradecanoyl-[acp] + NAD+ <=> trans-Tetradec-2-enoyl-[acp] + NADH + H+ (R04966, EC 1.3.1.9). Catalysed by enoyl-[acyl-carrier protein] reductase I: fabI. Alternatively: Tetradecanoyl-[acp] + NADP+ <=> trans-Tetradec-2-enoyl-[acp] + NADPH + H+ (R04967, EC 1.3.1.10). Catalysed by enoyl-[acyl-carrier protein] reductase I: fabI.
Step 25: Tetradecanoyl-[acp] + Malonyl-[acyl-carrier protein] <=> 3-Oxohexadecanoyl-[acp]. Tetradecanoyl-[acp] + Malonyl-[acyl-carrier protein] <=> 3-Oxohexadecanoyl-[acp] + CO2 + Acyl-carrier protein (R04968, EC 2.3.1.179, 2.3.1.41). Catalysed by 3-oxoacyl-[acyl-carrier-protein] synthase I: fabB; 3-oxoacyl-[acyl-carrier-protein] synthase II: LOZ86_08205, fabF, LOZ86_17575, LOZ86_17580.
Step 26: 3-Oxohexadecanoyl-[acp] <=> (3R)-3-Hydroxypalmitoyl-[acyl-carrier protein]. (3R)-3-Hydroxypalmitoyl-[acyl-carrier protein] + NADP+ <=> 3-Oxohexadecanoyl-[acp] + NADPH + H+ (R04543, EC 1.1.1.100). Catalysed by 3-oxoacyl-[acyl-carrier protein] reductase: fabG, LOZ86_17595.
Step 27: (3R)-3-Hydroxypalmitoyl-[acyl-carrier protein] <=> trans-Hexadec-2-enoyl-[acp]. (3R)-3-Hydroxypalmitoyl-[acyl-carrier protein] <=> trans-Hexadec-2-enoyl-[acp] + H2O (R04544, EC 4.2.1.59). Catalysed by 3-hydroxyacyl-[acyl-carrier protein] dehydratase / trans-2-decenoyl-[acyl-carrier protein] isomerase: fabA; 3-hydroxyacyl-[acyl-carrier-protein] dehydratase: LOZ86_08215, LOZ86_08220, fabZ, LOZ86_17585.
Step 28: trans-Hexadec-2-enoyl-[acp] <=> Hexadecanoyl-[acp]. Hexadecanoyl-[acp] + NAD+ <=> trans-Hexadec-2-enoyl-[acp] + NADH + H+ (R04969, EC 1.3.1.9). Catalysed by enoyl-[acyl-carrier protein] reductase I: fabI. Alternatively: Hexadecanoyl-[acp] + NADP+ <=> trans-Hexadec-2-enoyl-[acp] + NADPH + H+ (R04970, EC 1.3.1.10). Catalysed by enoyl-[acyl-carrier protein] reductase I: fabI.

beta-Oxidation (module M00087, complete in this genome)
Step 1: Palmitoyl-CoA <=> trans-Hexadec-2-enoyl-CoA. Palmitoyl-CoA + FAD <=> trans-Hexadec-2-enoyl-CoA + FADH2 (R01279, EC 1.3.99.-). Catalysed by acyl-CoA dehydrogenase: fadE (LOZ86_16095).
Step 2: trans-Hexadec-2-enoyl-CoA <=> (S)-3-Hydroxyhexadecanoyl-CoA. (S)-3-Hydroxyhexadecanoyl-CoA <=> trans-Hexadec-2-enoyl-CoA + H2O (R04738, EC 4.2.1.17). Catalysed by 3-hydroxyacyl-CoA dehydrogenase / enoyl-CoA hydratase / 3-hydroxybutyryl-CoA epimerase: fadJ (LOZ86_07455); 3-hydroxyacyl-CoA dehydrogenase / enoyl-CoA hydratase / 3-hydroxybutyryl-CoA epimerase / enoyl-CoA isomerase: fadB (LOZ86_01865).
Step 3: (S)-3-Hydroxyhexadecanoyl-CoA <=> 3-Oxopalmitoyl-CoA. (S)-3-Hydroxyhexadecanoyl-CoA + NAD+ <=> 3-Oxopalmitoyl-CoA + NADH + H+ (R04737, EC 1.1.1.35). Catalysed by 3-hydroxyacyl-CoA dehydrogenase / enoyl-CoA hydratase / 3-hydroxybutyryl-CoA epimerase: fadJ; 3-hydroxyacyl-CoA dehydrogenase / enoyl-CoA hydratase / 3-hydroxybutyryl-CoA epimerase / enoyl-CoA isomerase: fadB.
Step 4: 3-Oxopalmitoyl-CoA <=> Tetradecanoyl-CoA + Acetyl-CoA. Tetradecanoyl-CoA + Acetyl-CoA <=> CoA + 3-Oxopalmitoyl-CoA (R03991, EC 2.3.1.16). Catalysed by acetyl-CoA acyltransferase: fadA (LOZ86_01860), fadI (LOZ86_07450).
Step 5: Tetradecanoyl-CoA <=> trans-Tetradec-2-enoyl-CoA. Tetradecanoyl-CoA + FAD <=> trans-Tetradec-2-enoyl-CoA + FADH2 (R03990, EC 1.3.99.-). Catalysed by acyl-CoA dehydrogenase: fadE.
Step 6: trans-Tetradec-2-enoyl-CoA <=> (S)-3-Hydroxytetradecanoyl-CoA. (S)-3-Hydroxytetradecanoyl-CoA <=> trans-Tetradec-2-enoyl-CoA + H2O (R04740, EC 4.2.1.17). Catalysed by 3-hydroxyacyl-CoA dehydrogenase / enoyl-CoA hydratase / 3-hydroxybutyryl-CoA epimerase: fadJ; 3-hydroxyacyl-CoA dehydrogenase / enoyl-CoA hydratase / 3-hydroxybutyryl-CoA epimerase / enoyl-CoA isomerase: fadB.
Step 7: (S)-3-Hydroxytetradecanoyl-CoA <=> 3-Oxotetradecanoyl-CoA. (S)-3-Hydroxytetradecanoyl-CoA + NAD+ <=> 3-Oxotetradecanoyl-CoA + NADH (R04739, EC 1.1.1.35). Catalysed by 3-hydroxyacyl-CoA dehydrogenase / enoyl-CoA hydratase / 3-hydroxybutyryl-CoA epimerase: fadJ; 3-hydroxyacyl-CoA dehydrogenase / enoyl-CoA hydratase / 3-hydroxybutyryl-CoA epimerase / enoyl-CoA isomerase: fadB.
Step 8: 3-Oxotetradecanoyl-CoA <=> Lauroyl-CoA + Acetyl-CoA. Lauroyl-CoA + Acetyl-CoA <=> CoA + 3-Oxotetradecanoyl-CoA (R03858, EC 2.3.1.16). Catalysed by acetyl-CoA acyltransferase: fadA, fadI.
Step 9: Lauroyl-CoA <=> 2-trans-Dodecenoyl-CoA. Lauroyl-CoA + FAD <=> 2-trans-Dodecenoyl-CoA + FADH2 (R03857, EC 1.3.99.-). Catalysed by acyl-CoA dehydrogenase: fadE.
Step 10: 2-trans-Dodecenoyl-CoA <=> (S)-3-Hydroxydodecanoyl-CoA. (S)-3-Hydroxydodecanoyl-CoA <=> 2-trans-Dodecenoyl-CoA + H2O (R04170, EC 4.2.1.17). Catalysed by 3-hydroxyacyl-CoA dehydrogenase / enoyl-CoA hydratase / 3-hydroxybutyryl-CoA epimerase: fadJ; 3-hydroxyacyl-CoA dehydrogenase / enoyl-CoA hydratase / 3-hydroxybutyryl-CoA epimerase / enoyl-CoA isomerase: fadB.
Step 11: (S)-3-Hydroxydodecanoyl-CoA <=> 3-Oxododecanoyl-CoA. (S)-3-Hydroxydodecanoyl-CoA + NAD+ <=> 3-Oxododecanoyl-CoA + NADH + H+ (R04741, EC 1.1.1.35). Catalysed by 3-hydroxyacyl-CoA dehydrogenase / enoyl-CoA hydratase / 3-hydroxybutyryl-CoA epimerase: fadJ; 3-hydroxyacyl-CoA dehydrogenase / enoyl-CoA hydratase / 3-hydroxybutyryl-CoA epimerase / enoyl-CoA isomerase: fadB.
Step 12: 3-Oxododecanoyl-CoA <=> Decanoyl-CoA + Acetyl-CoA. Decanoyl-CoA + Acetyl-CoA <=> CoA + 3-Oxododecanoyl-CoA (R04742, EC 2.3.1.16). Catalysed by acetyl-CoA acyltransferase: fadA, fadI.
Step 13: Decanoyl-CoA <=> trans-Dec-2-enoyl-CoA. Decanoyl-CoA + FAD <=> trans-Dec-2-enoyl-CoA + FADH2 (R04754, EC 1.3.99.-). Catalysed by acyl-CoA dehydrogenase: fadE.
Step 14: trans-Dec-2-enoyl-CoA <=> (S)-Hydroxydecanoyl-CoA. (S)-Hydroxydecanoyl-CoA <=> trans-Dec-2-enoyl-CoA + H2O (R04744, EC 4.2.1.17). Catalysed by 3-hydroxyacyl-CoA dehydrogenase / enoyl-CoA hydratase / 3-hydroxybutyryl-CoA epimerase: fadJ; 3-hydroxyacyl-CoA dehydrogenase / enoyl-CoA hydratase / 3-hydroxybutyryl-CoA epimerase / enoyl-CoA isomerase: fadB.
Step 15: (S)-Hydroxydecanoyl-CoA <=> 3-Oxodecanoyl-CoA. Reaction R04743. No gene is listed for this step.
Step 16: 3-Oxodecanoyl-CoA <=> Octanoyl-CoA + Acetyl-CoA. Octanoyl-CoA + Acetyl-CoA <=> CoA + 3-Oxodecanoyl-CoA (R03778, EC 2.3.1.16). Catalysed by acetyl-CoA acyltransferase: fadA, fadI.
Step 17: Octanoyl-CoA <=> trans-Oct-2-enoyl-CoA. Octanoyl-CoA + FAD <=> trans-Oct-2-enoyl-CoA + FADH2 (R03777, EC 1.3.99.-). Catalysed by acyl-CoA dehydrogenase: fadE.
Step 18: trans-Oct-2-enoyl-CoA <=> (S)-3-Hydroxyoctanoyl-CoA. (S)-3-Hydroxyoctanoyl-CoA <=> trans-Oct-2-enoyl-CoA + H2O (R04746, EC 4.2.1.17). Catalysed by 3-hydroxyacyl-CoA dehydrogenase / enoyl-CoA hydratase / 3-hydroxybutyryl-CoA epimerase: fadJ; 3-hydroxyacyl-CoA dehydrogenase / enoyl-CoA hydratase / 3-hydroxybutyryl-CoA epimerase / enoyl-CoA isomerase: fadB.
Step 19: (S)-3-Hydroxyoctanoyl-CoA <=> 3-Oxooctanoyl-CoA. (S)-3-Hydroxyoctanoyl-CoA + NAD+ <=> 3-Oxooctanoyl-CoA + NADH + H+ (R04745, EC 1.1.1.35). Catalysed by 3-hydroxyacyl-CoA dehydrogenase / enoyl-CoA hydratase / 3-hydroxybutyryl-CoA epimerase: fadJ; 3-hydroxyacyl-CoA dehydrogenase / enoyl-CoA hydratase / 3-hydroxybutyryl-CoA epimerase / enoyl-CoA isomerase: fadB.
Step 20: 3-Oxooctanoyl-CoA <=> Hexanoyl-CoA + Acetyl-CoA. Hexanoyl-CoA + Acetyl-CoA <=> CoA + 3-Oxooctanoyl-CoA (R04747, EC 2.3.1.16). Catalysed by acetyl-CoA acyltransferase: fadA, fadI.
Step 21: Hexanoyl-CoA <=> trans-Hex-2-enoyl-CoA. Hexanoyl-CoA + FAD <=> trans-Hex-2-enoyl-CoA + FADH2 (R04751, EC 1.3.99.-). Catalysed by acyl-CoA dehydrogenase: fadE.
Step 22: trans-Hex-2-enoyl-CoA <=> (S)-Hydroxyhexanoyl-CoA. (S)-Hydroxyhexanoyl-CoA <=> trans-Hex-2-enoyl-CoA + H2O (R04749, EC 4.2.1.17). Catalysed by 3-hydroxyacyl-CoA dehydrogenase / enoyl-CoA hydratase / 3-hydroxybutyryl-CoA epimerase: fadJ; 3-hydroxyacyl-CoA dehydrogenase / enoyl-CoA hydratase / 3-hydroxybutyryl-CoA epimerase / enoyl-CoA isomerase: fadB.
Step 23: (S)-Hydroxyhexanoyl-CoA <=> 3-Oxohexanoyl-CoA. (S)-Hydroxyhexanoyl-CoA + NAD+ <=> 3-Oxohexanoyl-CoA + NADH + H+ (R04748, EC 1.1.1.35). Catalysed by 3-hydroxyacyl-CoA dehydrogenase / enoyl-CoA hydratase / 3-hydroxybutyryl-CoA epimerase: fadJ; 3-hydroxyacyl-CoA dehydrogenase / enoyl-CoA hydratase / 3-hydroxybutyryl-CoA epimerase / enoyl-CoA isomerase: fadB.
Step 24: 3-Oxohexanoyl-CoA <=> Butanoyl-CoA + Acetyl-CoA. Acetyl-CoA + Butanoyl-CoA <=> CoA + 3-Oxohexanoyl-CoA (R01177, EC 2.3.1.16). Catalysed by acetyl-CoA acyltransferase: fadA, fadI.
Step 25: Butanoyl-CoA <=> Crotonoyl-CoA. Butanoyl-CoA + FAD <=> FADH2 + Crotonoyl-CoA (R01175, EC 1.3.99.-). Catalysed by acyl-CoA dehydrogenase: fadE.
Step 26: Crotonoyl-CoA <=> (S)-3-Hydroxybutanoyl-CoA. (S)-3-Hydroxybutanoyl-CoA <=> Crotonoyl-CoA + H2O (R03026, EC 4.2.1.17). Catalysed by 3-hydroxyacyl-CoA dehydrogenase / enoyl-CoA hydratase / 3-hydroxybutyryl-CoA epimerase: fadJ; 3-hydroxyacyl-CoA dehydrogenase / enoyl-CoA hydratase / 3-hydroxybutyryl-CoA epimerase / enoyl-CoA isomerase: fadB.
Step 27: (S)-3-Hydroxybutanoyl-CoA <=> Acetoacetyl-CoA. (S)-3-Hydroxybutanoyl-CoA + NAD+ <=> Acetoacetyl-CoA + NADH + H+ (R01975, EC 1.1.1.35). Catalysed by 3-hydroxyacyl-CoA dehydrogenase / enoyl-CoA hydratase / 3-hydroxybutyryl-CoA epimerase: fadJ; 3-hydroxyacyl-CoA dehydrogenase / enoyl-CoA hydratase / 3-hydroxybutyryl-CoA epimerase / enoyl-CoA isomerase: fadB.
Step 28: Acetoacetyl-CoA <=> Acetyl-CoA. 2 Acetyl-CoA <=> CoA + Acetoacetyl-CoA (R00238, EC 2.3.1.16). Catalysed by acetyl-CoA acyltransferase: fadA, fadI.

Tetrahydrofolate biosynthesis, GTP => THF (module M00126, complete in this genome)
Step 1: GTP <=> Formamidopyrimidine nucleoside triphosphate. GTP + H2O <=> Formamidopyrimidine nucleoside triphosphate (R00428, EC 3.5.4.16). Catalysed by GTP cyclohydrolase IA: folE (LOZ86_12985).
Step 2: Formamidopyrimidine nucleoside triphosphate <=> 2,5-Diaminopyrimidine nucleoside triphosphate. Formamidopyrimidine nucleoside triphosphate + H2O <=> 2,5-Diaminopyrimidine nucleoside triphosphate + Formate (R05046, EC 3.5.4.16). Catalysed by GTP cyclohydrolase IA: folE.
Step 3: 2,5-Diaminopyrimidine nucleoside triphosphate <=> 2,5-Diamino-6-(5'-triphosphoryl-3',4'-trihydroxy-2'-oxopentyl)-amino-4-oxopyrimidine (R05048, EC 3.5.4.16). Catalysed by GTP cyclohydrolase IA: folE.
Step 4: 2,5-Diamino-6-(5'-triphosphoryl-3',4'-trihydroxy-2'-oxopentyl)-amino-4-oxopyrimidine <=> 7,8-Dihydroneopterin 3'-triphosphate. 7,8-Dihydroneopterin 3'-triphosphate + H2O <=> 2,5-Diamino-6-(5'-triphosphoryl-3',4'-trihydroxy-2'-oxopentyl)-amino-4-oxopyrimidine (R04639, EC 3.5.4.16). Catalysed by GTP cyclohydrolase IA: folE.
Step 5: 7,8-Dihydroneopterin 3'-triphosphate <=> Dihydroneopterin phosphate. 7,8-Dihydroneopterin 3'-triphosphate + H2O <=> Dihydroneopterin phosphate + Diphosphate (R04638, EC 3.6.1.67). Catalysed by dihydroneopterin triphosphate diphosphatase: nudB (LOZ86_09350).
Step 6: Dihydroneopterin phosphate <=> 7,8-Dihydroneopterin. Reaction R04621. No gene is listed for this step.
  Alternative to steps 5-6: 7,8-Dihydroneopterin 3'-triphosphate <=> 7,8-Dihydroneopterin. 7,8-Dihydroneopterin 3'-triphosphate + 3 H2O <=> 7,8-Dihydroneopterin + 3 Orthophosphate (R04620, EC 3.1.3.1). Catalysed by alkaline phosphatase: LOZ86_02730.
Step 7: 7,8-Dihydroneopterin <=> 6-(Hydroxymethyl)-7,8-dihydropterin. 7,8-Dihydroneopterin <=> Glycolaldehyde + 6-(Hydroxymethyl)-7,8-dihydropterin (R03504, EC 4.1.2.25). Catalysed by 7,8-dihydroneopterin aldolase/epimerase/oxygenase: folB (LOZ86_04820).
Step 8: 6-(Hydroxymethyl)-7,8-dihydropterin <=> 6-Hydroxymethyl-7,8-dihydropterin diphosphate. ATP + 6-(Hydroxymethyl)-7,8-dihydropterin <=> AMP + 6-Hydroxymethyl-7,8-dihydropterin diphosphate (R03503, EC 2.7.6.3). Catalysed by 2-amino-4-hydroxy-6-hydroxymethyldihydropteridine diphosphokinase: folK (LOZ86_05830).
Step 9: From the product of step 7: 6-(Hydroxymethyl)-7,8-dihydropterin <=> Dihydropteroate. 6-(Hydroxymethyl)-7,8-dihydropterin + 4-Aminobenzoate <=> Dihydropteroate + H2O (R03066, EC 2.5.1.15). Catalysed by dihydropteroate synthase: folP (LOZ86_04080).
Step 10: From the product of step 8: 6-Hydroxymethyl-7,8-dihydropterin diphosphate <=> Dihydropteroate. 6-Hydroxymethyl-7,8-dihydropterin diphosphate + 4-Aminobenzoate <=> Diphosphate + Dihydropteroate (R03067, EC 2.5.1.15). Catalysed by dihydropteroate synthase: folP.
Step 11: Dihydropteroate <=> Dihydrofolate. ATP + Dihydropteroate + L-Glutamate <=> ADP + Orthophosphate + Dihydrofolate (R02237, EC 6.3.2.12, 6.3.2.17). Catalysed by dihydrofolate synthase / folylpolyglutamate synthase: folC (LOZ86_07575).
Step 12: Dihydrofolate <=> Tetrahydrofolate. Tetrahydrofolate + NAD+ <=> Dihydrofolate + NADH + H+ (R00936, EC 1.5.1.3). Catalysed by dihydrofolate reductase: folA (LOZ86_18360); dihydromonapterin reductase / dihydrofolate reductase: folM (LOZ86_11400). Alternatively: Tetrahydrofolate + NADP+ <=> Dihydrofolate + NADPH + H+ (R00939, EC 1.5.1.3). Catalysed by dihydrofolate reductase: folA; dihydromonapterin reductase / dihydrofolate reductase: folM.

Citrate cycle (TCA cycle, Krebs cycle) (module M00009, complete in this genome)
Step 1: Acetyl-CoA + Oxaloacetate <=> Citrate. Citrate + CoA <=> Acetyl-CoA + H2O + Oxaloacetate (R00351, EC 2.3.3.1). Catalysed by citrate synthase: LOZ86_02820, LOZ86_06700.
Step 2: Citrate <=> Isocitrate. Citrate <=> cis-Aconitate + H2O (R01325, EC 4.2.1.3). Catalysed by aconitate hydratase: acnA (LOZ86_11950); aconitate hydratase 2 / 2-methylisocitrate dehydratase: acnB (LOZ86_17905). Then: Isocitrate <=> cis-Aconitate + H2O (R01900, EC 4.2.1.3). Catalysed by aconitate hydratase: acnA; aconitate hydratase 2 / 2-methylisocitrate dehydratase: acnB. Alternatively: Citrate <=> Isocitrate (R01324, EC 4.2.1.3). Catalysed by aconitate hydratase: acnA; aconitate hydratase 2 / 2-methylisocitrate dehydratase: acnB.
Step 3: Isocitrate <=> 2-Oxoglutarate. Isocitrate + NADP+ <=> Oxalosuccinate + NADPH + H+ (R01899, EC 1.1.1.42). Catalysed by isocitrate dehydrogenase: icd (LOZ86_10515). Then: Oxalosuccinate <=> 2-Oxoglutarate + CO2 (R00268, EC 1.1.1.42). Catalysed by isocitrate dehydrogenase: icd. Alternatively: Isocitrate + NADP+ <=> 2-Oxoglutarate + CO2 + NADPH + H+ (R00267, EC 1.1.1.42). Catalysed by isocitrate dehydrogenase: icd.
Step 4: 2-Oxoglutarate + Enzyme N6-(lipoyl)lysine => [Dihydrolipoyllysine-residue succinyltransferase] S-succinyldihydrolipoyllysine. 2-Oxoglutarate + Thiamin diphosphate <=> 3-Carboxy-1-hydroxypropyl-ThPP + CO2 (R00621, EC 1.2.4.2). Catalysed by 2-oxoglutarate dehydrogenase E1 component: sucA (LOZ86_06725). Then: 3-Carboxy-1-hydroxypropyl-ThPP + Enzyme N6-(lipoyl)lysine <=> [Dihydrolipoyllysine-residue succinyltransferase] S-succinyldihydrolipoyllysine + Thiamin diphosphate (R03316, EC 1.2.4.2). Catalysed by 2-oxoglutarate dehydrogenase E1 component: sucA. Alternatively: 2-Oxoglutarate + Enzyme N6-(lipoyl)lysine <=> [Dihydrolipoyllysine-residue succinyltransferase] S-succinyldihydrolipoyllysine + CO2 (R01700, EC 1.2.4.2). Catalysed by 2-oxoglutarate dehydrogenase E1 component: sucA.
Step 5: [Dihydrolipoyllysine-residue succinyltransferase] S-succinyldihydrolipoyllysine => Succinyl-CoA + Enzyme N6-(dihydrolipoyl)lysine. Succinyl-CoA + Enzyme N6-(dihydrolipoyl)lysine <=> CoA + [Dihydrolipoyllysine-residue succinyltransferase] S-succinyldihydrolipoyllysine (R02570, EC 2.3.1.61). Catalysed by 2-oxoglutarate dehydrogenase E2 component (dihydrolipoamide succinyltransferase): odhB (LOZ86_06730).
Step 6: Enzyme N6-(dihydrolipoyl)lysine <=> Enzyme N6-(lipoyl)lysine. Enzyme N6-(dihydrolipoyl)lysine + NAD+ <=> Enzyme N6-(lipoyl)lysine + NADH + H+ (R07618, EC 1.8.1.4). Catalysed by dihydrolipoyl dehydrogenase: lpdA (LOZ86_17975).
Step 7: Succinyl-CoA <=> Succinate. ATP + Succinate + CoA <=> ADP + Orthophosphate + Succinyl-CoA (R00405, EC 6.2.1.5). Catalysed by succinyl-CoA synthetase alpha subunit: sucD (LOZ86_06740); succinyl-CoA synthetase beta subunit: sucC (LOZ86_06735).
Step 8: Succinate <=> Fumarate. Quinone + Succinate <=> Hydroquinone + Fumarate (R02164, EC 1.3.5.1). Catalysed by succinate dehydrogenase flavoprotein subunit: sdhA (LOZ86_06715); succinate dehydrogenase iron-sulfur subunit: LOZ86_06720; succinate dehydrogenase cytochrome b subunit: sdhC (LOZ86_06705); succinate dehydrogenase membrane anchor subunit: sdhD (LOZ86_06710); succinate dehydrogenase flavoprotein subunit: frdA (LOZ86_03585); succinate dehydrogenase iron-sulfur subunit: LOZ86_03580; succinate dehydrogenase subunit C: frdC (LOZ86_03575); succinate dehydrogenase subunit D: frdD (LOZ86_03570).
Step 9: Fumarate <=> (S)-Malate. (S)-Malate <=> Fumarate + H2O (R01082, EC 4.2.1.2). Catalysed by fumarate hydratase, class I: LOZ86_05335; fumarate hydratase, class II: fumC (LOZ86_10860).
Step 10: (S)-Malate <=> Oxaloacetate. (S)-Malate + NAD+ <=> Oxaloacetate + NADH + H+ (R00342, EC 1.1.1.37). Catalysed by malate dehydrogenase: mdh (LOZ86_04150). Alternatively: (S)-Malate + Quinone <=> Oxaloacetate + Hydroquinone (R00361, EC 1.1.5.4). Catalysed by malate dehydrogenase (quinone): mqo (LOZ86_07410).

De novo purine biosynthesis, PRPP + glutamine => IMP (module M00048, complete in this genome)
Step 1: 5-Phospho-alpha-D-ribose 1-diphosphate + L-Glutamine <=> 5-Phosphoribosylamine. 5-Phosphoribosylamine + Diphosphate + L-Glutamate <=> L-Glutamine + 5-Phospho-alpha-D-ribose 1-diphosphate + H2O (R01072, EC 2.4.2.14). Catalysed by amidophosphoribosyltransferase: purF (LOZ86_07590).
Step 2: 5-Phosphoribosylamine <=> 5'-Phosphoribosylglycinamide. ATP + 5-Phosphoribosylamine + Glycine <=> ADP + Orthophosphate + 5'-Phosphoribosylglycinamide (R04144, EC 6.3.4.13). Catalysed by phosphoribosylamine---glycine ligase: purD (LOZ86_02075), LOZ86_09875.
Step 3: 5'-Phosphoribosylglycinamide <=> 5'-Phosphoribosyl-N-formylglycinamide. 10-Formyltetrahydrofolate + 5'-Phosphoribosylglycinamide <=> Tetrahydrofolate + 5'-Phosphoribosyl-N-formylglycinamide (R04325, EC 2.1.2.2). Catalysed by phosphoribosylglycinamide formyltransferase 1: purN (LOZ86_02535), purN (LOZ86_06265). Alternatively: Formate + ATP + 5'-Phosphoribosylglycinamide <=> ADP + Orthophosphate + 5'-Phosphoribosyl-N-formylglycinamide (R06974, EC 6.3.1.21). Catalysed by phosphoribosylglycinamide formyltransferase 2: purT (LOZ86_09450).
Step 4: 5'-Phosphoribosyl-N-formylglycinamide <=> 2-(Formamido)-N1-(5'-phosphoribosyl)acetamidine. ATP + 5'-Phosphoribosyl-N-formylglycinamide + L-Glutamine + H2O <=> ADP + Orthophosphate + 2-(Formamido)-N1-(5'-phosphoribosyl)acetamidine + L-Glutamate (R04463, EC 6.3.5.3). Catalysed by phosphoribosylformylglycinamidine synthase: purL (LOZ86_06170).
Step 5: 2-(Formamido)-N1-(5'-phosphoribosyl)acetamidine <=> Aminoimidazole ribotide. ATP + 2-(Formamido)-N1-(5'-phosphoribosyl)acetamidine <=> ADP + Orthophosphate + Aminoimidazole ribotide (R04208, EC 6.3.3.1). Catalysed by phosphoribosylformylglycinamidine cyclo-ligase: purM (LOZ86_06270).
Step 6: Aminoimidazole ribotide <=> 5-Carboxyamino-1-(5-phospho-D-ribosyl)imidazole. ATP + Aminoimidazole ribotide + HCO3- <=> ADP + Orthophosphate + 5-Carboxyamino-1-(5-phospho-D-ribosyl)imidazole (R07404, EC 6.3.4.18). Catalysed by 5-(carboxyamino)imidazole ribonucleotide synthase: purK (LOZ86_14720).
Step 7: 5-Carboxyamino-1-(5-phospho-D-ribosyl)imidazole <=> 1-(5-Phospho-D-ribosyl)-5-amino-4-imidazolecarboxylate (R07405, EC 5.4.99.18). Catalysed by 5-(carboxyamino)imidazole ribonucleotide mutase: purE (LOZ86_14715).
Step 8: 1-(5-Phospho-D-ribosyl)-5-amino-4-imidazolecarboxylate <=> 1-(5'-Phosphoribosyl)-5-amino-4-(N-succinocarboxamide)-imidazole. ATP + 1-(5-Phospho-D-ribosyl)-5-amino-4-imidazolecarboxylate + L-Aspartate <=> ADP + Orthophosphate + 1-(5'-Phosphoribosyl)-5-amino-4-(N-succinocarboxamide)-imidazole (R04591, EC 6.3.2.6). Catalysed by phosphoribosylaminoimidazole-succinocarboxamide synthase: LOZ86_06330.
